One subsystem of phaeogem Ectocarpus sp2 MALE, a genome-scale metabolic model of Ectocarpus: 10 reactions and 17 genes.

1. 5-methyltetrahydrofolate:NAD+ oxidoreductase
   a 5-methyltetrahydrofolate + NAD(P)+ <-> a 5,10-methylenetetrahydrofolate + NAD(P)H + H+  (cytosol)
   Genes: (Ecto_sp2_M_contig6232_13066_1) or (Ecto_sp2_M_contig10133_121_1)

2. 5,10-methylenetetrahydrofolate:NAD+ oxidoreductase
   a 5,10-methylenetetrahydrofolate + NAD+ -> a 5,10-methenyltetrahydrofolate + NADH  (cytosol)
   Genes: Ecto_sp2_M_contig8365_15367_1

3. 5,10-Methenyltetrahydrofolate 5-hydrolase(decyclizing)
   a 5,10-methenyltetrahydrofolate + H2O <-> an N10-formyltetrahydrofolate + H+  (cytosol)
   Genes: (Ecto_sp2_M_contig7745_14744_1 and Ecto_sp2_M_contig1646_4069_1) or (Ecto_sp2_M_contig3882_9725_1) or (Ecto_sp2_M_contig12122_1604_1)

4. 10-Formyltetrahydrofolate amidohydrolase
   an N10-formyltetrahydrofolate + H2O -> a tetrahydrofolate + formate + H+  (cytosol)
   Genes: Ecto_sp2_M_contig188_5044_1

5. Formate:tetrahydrofolate ligase (ADP-forming)
   a tetrahydrofolate + ATP + formate -> an N10-formyltetrahydrofolate + ADP + phosphate  (cytosol)
   Genes: (Ecto_sp2_M_contig3882_9725_1) or (Ecto_sp2_M_contig12122_1604_1) or (Ecto_sp2_M_contig7745_14744_1 and Ecto_sp2_M_contig1646_4069_1)

6. glycine synthase
   glycine + a tetrahydrofolate + NAD+ <-> a 5,10-methylenetetrahydrofolate + ammonium + CO2 + NADH  (cytosol)
   Genes: Ecto_sp2_M_contig4683_10919_1

7. 5,10-Methylenetetrahydrofolate:glycine hydroxymethyltransferase
   L-serine + a tetrahydrofolate <-> glycine + a 5,10-methylenetetrahydrofolate + H2O  (cytosol)
   Genes: (Ecto_sp2_M_contig10318_265_1) or (Ecto_sp2_M_contig10318_266_1) or (Ecto_sp2_M_contig6184_13010_1) or (Ecto_sp2_M_contig4991_11374_1) or (Ecto_sp2_M_contig10318_266_1 and Ecto_sp2_M_contig10318_265_1) or (Ecto_sp2_M_contig10318_266_1 and Ecto_sp2_M_contig6184_13010_1 and Ecto_sp2_M_contig10318_265_1)

8. 5,10-methylenetetrahydrofolate:NADP+ oxidoreductase
   a 5,10-methylenetetrahydrofolate + NADP+ <-> a 5,10-methenyltetrahydrofolate + NADPH  (cytosol)
   Genes: (Ecto_sp2_M_contig3882_9725_1) or (Ecto_sp2_M_contig12122_1604_1) or (Ecto_sp2_M_contig7745_14744_1 and Ecto_sp2_M_contig1646_4069_1) or (Ecto_sp2_M_contig8365_15367_1)

9. 5-Formyltetrahydrofolate cyclo-ligase (ADP-forming)
   a (6S)-5-formyltetrahydrofolate + ATP -> a 5,10-methenyltetrahydrofolate + ADP + phosphate  (cytosol)
   Genes: (Ecto_sp2_M_contig6865_13844_1) or (Ecto_sp2_M_contig4979_11355_1)

10. 5-Methyltetrahydrofolate:L-homocysteine S-methyltransferase
   a 5-methyltetrahydrofolate + L-homocysteine -> L-methionine + a tetrahydrofolate  (cytosol)
   Genes: Ecto_sp2_M_contig567_12330_1 and Ecto_sp2_M_contig567_12331_1

Genes: Ecto_sp2_M_contig8365_15367_1, Ecto_sp2_M_contig6232_13066_1, Ecto_sp2_M_contig10133_121_1, Ecto_sp2_M_contig6865_13844_1, Ecto_sp2_M_contig4979_11355_1, Ecto_sp2_M_contig3882_9725_1, Ecto_sp2_M_contig12122_1604_1, Ecto_sp2_M_contig7745_14744_1, Ecto_sp2_M_contig1646_4069_1, Ecto_sp2_M_contig188_5044_1, Ecto_sp2_M_contig4683_10919_1, Ecto_sp2_M_contig10318_265_1, Ecto_sp2_M_contig10318_266_1, Ecto_sp2_M_contig6184_13010_1, Ecto_sp2_M_contig4991_11374_1, Ecto_sp2_M_contig567_12330_1, Ecto_sp2_M_contig567_12331_1

Subsystem: folate transformations I